ATP-driven transport in an organism or community that the file does not name
Subsystem of SRR9219852.asm1 (Gibbons-Lab/2021_microbiome_course_data), a genome-scale metabolic model of an organism or community that the file does not name. It holds 13 reactions and 17 genes.
The model file names no subsystems; reactions are grouped by the subsystem or pathway that their identifiers have in BiGG, VMH, KEGG or MetaCyc, so a group may be only a fragment of its pathway.

- L-Arginine [extracellular space] + ATP [cytosol] + H2O [cytosol] → ADP [cytosol] + L-Arginine [cytosol] + H+ [cytosol] + Phosphate [cytosol]. L-arginine transport via ABC system (EC 3.6.3.21), encoded by k141_23_66 or k141_45_83 or k141_47_57 or k141_47_58 or (k141_45_82 and k141_45_83) or (k141_45_81 and k141_45_83 and k141_47_57). Rhea 29879, 29880; MetaNetX MNXR95952.
- L-Asparagine [extracellular space] + ATP [cytosol] + H2O [cytosol] → ADP [cytosol] + L-Asparagine [cytosol] + H+ [cytosol] + Phosphate [cytosol]. L-asparagine transport via ABC system, encoded by k141_23_66 or k141_45_83 or k141_47_57 or k141_47_58. MetaNetX MNXR96065.
- ATP [cytosol] + Glycine [extracellular space] + H2O [cytosol] → ADP [cytosol] + Glycine [cytosol] + H+ [cytosol] + Phosphate [cytosol]. Glycine transport via ABC system, encoded by k141_23_66 or k141_45_83 or k141_47_57 or k141_47_58. MetaNetX MNXR100367.
- ATP [cytosol] + H2O [cytosol] + L-Lysine [extracellular space] → ADP [cytosol] + H+ [cytosol] + L-Lysine [cytosol] + Phosphate [cytosol]. L-lysine transport via ABC system (EC 3.6.3.21), encoded by k141_23_66 or k141_45_83 or k141_47_57 or k141_47_58. Rhea 29887, 29888; MetaNetX MNXR101265.
- ATP [cytosol] + H2O [cytosol] + Sodium [extracellular space] → ADP [cytosol] + H+ [cytosol] + Sodium [cytosol] + Phosphate [cytosol]. NAabc, encoded by k141_32_183.
- ATP [cytosol] + H2O [cytosol] + Nitrate [extracellular space] → ADP [cytosol] + H+ [cytosol] + Nitrate [cytosol] + Phosphate [cytosol]. NO3abc, encoded by k141_120_127 or k141_23_66.
- ATP [cytosol] + H2O [cytosol] + L-Phenylalanine [extracellular space] → ADP [cytosol] + H+ [cytosol] + L-Phenylalanine [cytosol] + Phosphate [cytosol]. PHEabc, encoded by k141_23_66 or k141_45_83 or k141_47_57 or k141_47_58.
- ATP [cytosol] + H2O [cytosol] + Phosphonate [extracellular space] → ADP [cytosol] + H+ [cytosol] + Phosphate [cytosol] + Phosphonate [cytosol]. PPATabc, encoded by k141_71_66 or k141_71_67.
- ATP [cytosol] + H2O [cytosol] + Raffinose [extracellular space] → ADP [cytosol] + H+ [cytosol] + Phosphate [cytosol] + Raffinose [cytosol]. Raffinose transport via ABC system (import), encoded by k141_71_131 and k141_71_132 and k141_71_133. MetaNetX MNXR103417.
- ATP [cytosol] + H2O [cytosol] + L-Serine [extracellular space] → ADP [cytosol] + H+ [cytosol] + Phosphate [cytosol] + L-Serine [cytosol]. L-serine transport via ABC system, encoded by k141_23_66 or k141_45_83 or k141_47_57 or k141_47_58. MetaNetX MNXR104351.
- ATP [cytosol] + H2O [cytosol] + L-Threonine [extracellular space] → ADP [cytosol] + H+ [cytosol] + Phosphate [cytosol] + L-Threonine [cytosol]. L-threonine transport via ABC system, encoded by k141_23_66 or k141_45_83 or k141_47_57 or k141_47_58 or (k141_18_79 and k141_18_80 and k141_18_81 and k141_18_82). MetaNetX MNXR104849.
- ATP [cytosol] + H2O [cytosol] + L-Tryptophan [extracellular space] → ADP [cytosol] + H+ [cytosol] + Phosphate [cytosol] + L-Tryptophan [cytosol]. TRPabc, encoded by k141_23_66 or k141_45_83 or k141_47_57 or k141_47_58.
- ATP [cytosol] + H2O [cytosol] + L-Tyrosine [extracellular space] → ADP [cytosol] + H+ [cytosol] + Phosphate [cytosol] + L-Tyrosine [cytosol]. TYRabc, encoded by k141_23_66 or k141_45_83 or k141_47_57 or k141_47_58.

Genes: k141_23_66, k141_45_83, k141_47_57, k141_47_58, k141_45_82, k141_45_81, k141_32_183, k141_120_127, k141_71_66, k141_71_67, k141_71_131, k141_71_132, k141_71_133, k141_18_79, k141_18_80, k141_18_81, k141_18_82